Pseudomonas_E_iridis_S37_bc32_testmultiplegenomes (TheMEMOLab/SalmonMicrobialGenomeAtlas_SMGA): Others
Organism: an organism or community that the file does not name
3 reactions and 7 genes.

1. Malonate decarboxylase
   Malonate + proton -> Acetate + Carbon dioxide  (cytosol)
   Genes: Pseudomonas_E_iridis_S37_bc32__testmultiplegenomes.RAST.CDS.5425 or Pseudomonas_E_iridis_S37_bc32__testmultiplegenomes.RAST.CDS.5422 or Pseudomonas_E_iridis_S37_bc32__testmultiplegenomes.RAST.CDS.5424 or Pseudomonas_E_iridis_S37_bc32__testmultiplegenomes.RAST.CDS.5426

2. NADPH protein-disulfide oxidoreductase
   Nicotinamide adenine dinucleotide phosphate + Protein dithiol <-> proton + Nicotinamide adenine dinucleotide phosphate - reduced + Protein disulfide  (cytosol)
   Genes: Pseudomonas_E_iridis_S37_bc32__testmultiplegenomes.RAST.CDS.1041 or Pseudomonas_E_iridis_S37_bc32__testmultiplegenomes.RAST.CDS.6343

3. Peptide-methionine thioredoxin-disulfide S-oxidoreductase
   Water + Peptide-L-methionine + Oxidized thioredoxin <-> Peptide-L-methionine (R)-S-oxide + Reduced thioredoxin  (cytosol)
   Genes: Pseudomonas_E_iridis_S37_bc32__testmultiplegenomes.RAST.CDS.991

Genes: Pseudomonas_E_iridis_S37_bc32__testmultiplegenomes.RAST.CDS.5425, Pseudomonas_E_iridis_S37_bc32__testmultiplegenomes.RAST.CDS.5422, Pseudomonas_E_iridis_S37_bc32__testmultiplegenomes.RAST.CDS.5424, Pseudomonas_E_iridis_S37_bc32__testmultiplegenomes.RAST.CDS.5426, Pseudomonas_E_iridis_S37_bc32__testmultiplegenomes.RAST.CDS.1041, Pseudomonas_E_iridis_S37_bc32__testmultiplegenomes.RAST.CDS.6343, Pseudomonas_E_iridis_S37_bc32__testmultiplegenomes.RAST.CDS.991